AGORA2 Enterococcus faecalis B84847, a genome-scale metabolic model of Enterococcus faecalis B84847: subsystems with one or two reactions

Benzoate degradation
- 2-Hydroxymuconate <=> 4-Oxalocrotonate in the cytosol. 4-oxalocrotonate tautomerase (EC 5.3.2.6), encoded by Q9A_RS11115.

Aminobenzoate degradation
- 4-nitrophenyl phosphate(2-) + H2O => H+ + phosphate + 4-Hydroxynitrobenzene, p-Nitrophenol in the cytosol. 4-Nitrophenyl phosphate phosphohydrolase (EC 3.1.3.1, 3.1.3.2, 3.1.3.41), encoded by Q9A_RS16095.

Ascorbate and aldarate metabolism
- L-ascorbate-6-phosphate + H2O => 3-keto-L-gulonate-6-phosphate + H+ in the cytosol. L-ascorbate 6-phosphate lactonase (EC 3.1.1.-), encoded by Q9A_RS04115.

Biotin metabolism
- Holocarboxylase (biotin covalent bound to Lys residue of apoC) + ATP + Bicarbonate => ADP + Carboxybiotin-carboxyl-carrier protein + H+ + phosphate in the cytosol. biotin-carboxyl-carrier-protein:carbon-dioxide ligase (ADP-forming), encoded by Q9A_RS11200 and unknown gene and Q9A_RS14865 and Q9A_RS11210.

Nucleotide sugar metabolism
- dTTP + D-Glucose 1-phosphate + H+ => dTDP-glucose(2-) + Diphosphate in the cytosol. Glucose-1-Phosphate Thymidylyltransferase (EC 2.7.7.24), encoded by Q9A_RS08605.
- dTDP-glucose(2-) => dTDP-4-dehydro-6-deoxy-alpha-D-glucose(2-) + H2O in the cytosol. DTDPglucose 4, 6-Dehydratase (EC 4.2.1.46), encoded by Q9A_RS08510 or Q9A_RS08595.

tRNA Charging
- L-Glutamyl-tRNA(Glu) + H+ + NADPH => L-Glutamate 1-semialdehyde + NADP+ + tRNA (Glu) in the cytosol. glutamyl-tRNA reductase (EC 1.2.1.70), no gene assigned.
- ATP + L-glutamate + tRNA (Glu) => AMP + L-Glutamyl-tRNA(Glu) + Diphosphate in the cytosol. Glutamyl-tRNA synthetase (EC 6.1.1.17), encoded by Q9A_RS16840.

Tetrahydrobiopterin metabolism
- GTP + H2O => 7,8-dihydroneopterin 3-triphosphate(4-) + Formate + H+ in the cytosol. GTP Cyclohydrolase I (EC 3.5.4.16), encoded by 1151190.3.2233_1.peg.

Miscellaneous
- CO2 + H2O <=> H+ + Bicarbonate in the cytosol. Carboxylic Acid Dissociation (EC 4.2.1.1), no gene assigned.

Selenoamino acid metabolism
- H2O + selenomethionine <=> 2-Oxobutanoate + Methaneselenol + Ammonium in the cytosol. Cystathionine Gamma-Lyase (EC 4.4.1.1), encoded by 1151190.3.1567.peg.

Biosynthesis of siderophore group nonribosomal peptides
- H2O + Isochorismate => 2,3-Dihydro-2,3-dihydroxybenzoate + Pyruvate in the cytosol. isochorismatase (EC 3.3.2.1), encoded by Q9A_RS15520 or Q9A_RS12380.

Unassigned
- H+ + Oxaloacetate => CO2 + Pyruvate in the cytosol. Oxaloacetate Decarboxylase (EC 1.1.1.38, 1.1.1.40, 4.1.1.-, 4.1.1.3), encoded by Q9A_RS16535 or Q9A_RS16575 or Q9A_RS16570 or Q9A_RS16530.
- ATP + D-glycerate => 3-Phospho-D-glycerate + ADP + H+ in the cytosol. ATP:(R)-Glycerate 3-Phosphotransferase Ec:2.7.1.31, encoded by Q9A_RS10050.

Oxidative phosphorylation
- H2O + Diphosphate => H+ + 2 phosphate in the cytosol. Inorganic Diphosphatase (EC 3.6.1.1), encoded by Q9A_RS06215.

Lipoate metabolism
- ATP + Lipoate <=> lipoyl-AMP(1-) + Diphosphate in the cytosol. RE1944 (EC 2.3.1.65), encoded by Q9A_RS12720 or Q9A_RS10515.

Lipopolysaccharide biosynthesis
- dTDP-4-dehydro-6-deoxy-L-mannose(2-) + H+ + NADPH <=> dTDP-L-rhamnose + NADP+ in the cytosol. dTDP-4-dehydrorhamnose reductase, reversible (EC 1.1.1.133), encoded by Q9A_RS08590.

Others
- H2O + Peptide-L-methionine + Oxidized thioredoxin <=> Peptide-L-methionine (R)-S-oxide + Reduced thioredoxin in the cytosol. Peptide-methionine thioredoxin-disulfide S-oxidoreductase, encoded by Q9A_RS15195.

Sulfur metabolism
- H+ + NADPH + Oxidized thioredoxin <=> NADP+ + Reduced thioredoxin in the cytosol. Thioredoxin reductase (EC 1.8.1.9), encoded by Q9A_RS16355 or Q9A_RS05165.